One subsystem of Nostoc-punctiforme (paromita98/RECONSTRUCTION-OF-GENOME-SCALE-METABOLIC-MODEL), a genome-scale metabolic model of Nostoc punctiforme: 3 reactions and 1 gene.

reaction | equation | compartment | EC | gene rule | PMID
Acetate:CoA ligase (AMP-forming) | ATP + CoA + Acetate => PPi + H+ + AMP + Acetyl-CoA | cytosol | 6.2.1.1 | NC_010628_1_7747440_7745488 | -
ATP:acetate adenylyltransferase | ATP + Acetate => PPi + Acetyl adenylate | cytosol | 6.2.1.1 | NC_010628_1_7747440_7745488 | -
acetyl adenylate:CoA acetyltransferase | CoA + Acetyl adenylate => H+ + AMP + Acetyl-CoA | cytosol | 6.2.1.1 | NC_010628_1_7747440_7745488 | -

Subsystem: colupulone and cohumulone biosynthesis